Generated by homology with MetaCyc database (JunGeng/Microbiota-D3), a genome-scale metabolic model of Eggerthella lenta DSM 2243: subsystems with one or two reactions (part 3 of 5)

1. arginine deiminase, EC 3.5.3.6
   L-arginine + H2O <-> ammonium + L-citrulline  (system)
   Genes: arcA [WP_009304187.1] or WP_015759840.1
Subsystem: L-arginine degradation V (arginine deiminase pathway)

1. alanine racemase, EC 5.1.1.1
   L-alanine <-> D-alanine  (system)
   Genes: alr [WP_009609368.1]
Subsystem: L-alanine biosynthesis I

1. alanine racemase, EC 5.1.1.1
   L-alanine <-> D-alanine  (system)
   Genes: alr [WP_009609368.1]
Subsystem: L-alanine degradation I

1. alanine aminotransferase;alanine:2-oxoglutarate aminotransferase;alanine transaminase;glutamatemdashpyruvate aminotransferase;L-alanine:2-oxoglutarate aminotransferase, EC 2.6.1.2
   2-oxoglutarate + L-alanine <-> L-glutamate + pyruvate  (system)
   Genes: WP_114516216.1
2. phosphoenolpyruvate carboxylase, EC 4.1.1.31
   hydrogencarbonate + phosphoenolpyruvate -> oxaloacetate + phosphate  (system)
   Genes: WP_009608513.1
Subsystem: C4 photosynthetic carbon assimilation cycle, PEPCK type

1. alanine aminotransferase;alanine:2-oxoglutarate aminotransferase;alanine transaminase;glutamatemdashpyruvate aminotransferase;L-alanine:2-oxoglutarate aminotransferase, EC 2.6.1.2
   2-oxoglutarate + L-alanine <-> L-glutamate + pyruvate  (system)
   Genes: WP_114516216.1
Subsystem: L-alanine biosynthesis II

1. alanine aminotransferase;alanine:2-oxoglutarate aminotransferase;alanine transaminase;glutamatemdashpyruvate aminotransferase;L-alanine:2-oxoglutarate aminotransferase, EC 2.6.1.2
   2-oxoglutarate + L-alanine <-> L-glutamate + pyruvate  (system)
   Genes: WP_114516216.1
Subsystem: L-alanine degradation II (to D-lactate)

1. alanine aminotransferase;alanine:2-oxoglutarate aminotransferase;alanine transaminase;glutamatemdashpyruvate aminotransferase;L-alanine:2-oxoglutarate aminotransferase, EC 2.6.1.2
   2-oxoglutarate + L-alanine <-> L-glutamate + pyruvate  (system)
   Genes: WP_114516216.1
Subsystem: L-alanine degradation III

1. agmatine deaminase;agmatine iminohydrolase;agmatine deiminase, EC 3.5.3.12
   agmatine + H2O -> ammonium + N-carbamoylputrescine  (system)
   Genes: WP_009306487.1 or WP_015760087.1 or WP_015760998.1
Subsystem: L-arginine degradation IV (arginine decarboxylase/agmatine deiminase pathway)

1. agmatine deaminase;agmatine iminohydrolase;agmatine deiminase, EC 3.5.3.12
   agmatine + H2O -> ammonium + N-carbamoylputrescine  (system)
   Genes: WP_009306487.1 or WP_015760087.1 or WP_015760998.1
Subsystem: putrescine biosynthesis II

1. S-adenosylhomocysteine hydrolase;adenosylhomocysteinase, EC 3.3.1.1
   S-adenosyl-L-homocysteine + H2O -> adenosine + L-homocysteine  (system)
   Genes: WP_114522543.1
2. methionine adenosyltransferase;S-adenosylmethionine synthetase;S-adenosylmethionine synthase, EC 2.5.1.6
   ATP + L-methionine + H2O -> diphosphate + phosphate + S-Adenosyl-L-methionine  (system)
   Genes: metK [WP_009304567.1]
Subsystem: L-methionine degradation I (to L-homocysteine)

1. S-adenosylhomocysteine hydrolase;adenosylhomocysteinase, EC 3.3.1.1
   S-adenosyl-L-homocysteine + H2O -> adenosine + L-homocysteine  (system)
   Genes: WP_114522543.1
2. methionine adenosyltransferase;S-adenosylmethionine synthetase;S-adenosylmethionine synthase, EC 2.5.1.6
   ATP + L-methionine + H2O -> diphosphate + phosphate + S-Adenosyl-L-methionine  (system)
   Genes: metK [WP_009304567.1]
Subsystem: S-adenosyl-L-methionine cycle II

1. S-adenosyl-L-methione--menaquinol methyltransferase, EC 2.1.1.163
   demethylmenaquinol-6 + S-Adenosyl-L-methionine -> S-adenosyl-L-homocysteine + menaquinol-6 + H+  (system)
   Genes: WP_009609050.1
Subsystem: menaquinol-6 biosynthesis

1. fatty acid:CoA ligase (AMP-forming);Long-chain-fatty-acid--CoA ligase 5;fatty acid-CoA ligase;Long-chain-fatty-acid--CoA ligase ACSBG1;short chain acyl-CoA synthetase;Long-chain-fatty-acid--CoA ligase 6;fatty acyl-CoA synthetase;Long-chain-fatty-acid--CoA ligase 3;2,3,4-saturated fatty acyl-CoA ligase;long-chain acyl-CoA synthetase;Long-chain-fatty-acid--CoA ligase ACSBG2;Long-chain-fatty-acid--CoA ligase 4, EC 6.2.1.3
   ATP + coenzyme A + CPD66-39 -> AMP + diphosphate + Saturated-Fatty-Acyl-CoA  (system)
   Genes: WP_015760811.1
Subsystem: fatty acid beta-oxidation (peroxisome, yeast)

1. fatty acid:CoA ligase (AMP-forming);Long-chain-fatty-acid--CoA ligase 5;fatty acid-CoA ligase;Long-chain-fatty-acid--CoA ligase ACSBG1;short chain acyl-CoA synthetase;Long-chain-fatty-acid--CoA ligase 6;fatty acyl-CoA synthetase;Long-chain-fatty-acid--CoA ligase 3;2,3,4-saturated fatty acyl-CoA ligase;long-chain acyl-CoA synthetase;Long-chain-fatty-acid--CoA ligase ACSBG2;Long-chain-fatty-acid--CoA ligase 4, EC 6.2.1.3
   ATP + coenzyme A + CPD66-39 -> AMP + diphosphate + Saturated-Fatty-Acyl-CoA  (system)
   Genes: WP_015760811.1
Subsystem: fatty acid beta-oxidation I

1. fatty acid:CoA ligase (AMP-forming);Long-chain-fatty-acid--CoA ligase 5;fatty acid-CoA ligase;Long-chain-fatty-acid--CoA ligase ACSBG1;short chain acyl-CoA synthetase;Long-chain-fatty-acid--CoA ligase 6;fatty acyl-CoA synthetase;Long-chain-fatty-acid--CoA ligase 3;2,3,4-saturated fatty acyl-CoA ligase;long-chain acyl-CoA synthetase;Long-chain-fatty-acid--CoA ligase ACSBG2;Long-chain-fatty-acid--CoA ligase 4, EC 6.2.1.3
   ATP + coenzyme A + CPD66-39 -> AMP + diphosphate + Saturated-Fatty-Acyl-CoA  (system)
   Genes: WP_015760811.1
Subsystem: fatty acid beta-oxidation II (peroxisome)

1. fatty acid:CoA ligase (AMP-forming);Long-chain-fatty-acid--CoA ligase 5;fatty acid-CoA ligase;Long-chain-fatty-acid--CoA ligase ACSBG1;short chain acyl-CoA synthetase;Long-chain-fatty-acid--CoA ligase 6;fatty acyl-CoA synthetase;Long-chain-fatty-acid--CoA ligase 3;2,3,4-saturated fatty acyl-CoA ligase;long-chain acyl-CoA synthetase;Long-chain-fatty-acid--CoA ligase ACSBG2;Long-chain-fatty-acid--CoA ligase 4, EC 6.2.1.3
   ATP + coenzyme A + CPD66-39 -> AMP + diphosphate + Saturated-Fatty-Acyl-CoA  (system)
   Genes: WP_015760811.1
Subsystem: fatty acid beta-oxidation VI (peroxisome)

1. cysteine synthase;L-cysteine synthase;O-acetylserine sulfhydrylase, EC 2.5.1.47
   O-acetyl-L-serine + hydrogen sulfide <-> acetate + L-cysteine + H+  (system)
   Genes: WP_015761061.1
Subsystem: L-cysteine biosynthesis I

1. acetylglutamate kinase, EC 2.7.2.8
   N-acetyl-L-glutamate + ATP <-> ADP + N-acetylglutamyl-phosphate  (system)
   Genes: argB [WP_009305043.1]
2. N-acetyl-gamma-glutamyl-phosphate reductase;N-acetylglutamylphosphate reductase, EC 1.2.1.38
   N-acetyl-L-glutamate 5-semialdehyde + NADP+ + phosphate <-> N-acetylglutamyl-phosphate + NADPH + H+  (system)
   Genes: WP_015761111.1
Subsystem: L-ornithine biosynthesis I

1. glucosaminyl-alpha1,3-N,N'-diacetylbacillosaminyl-alpha1-diphospho-di-trans,octa-cis-undecaprenol synthase
   UDP-alpha-D-glucose + N,N'-diacetyl-alpha-D-bacillosaminyl-diphospho-tri-trans,hepta-cis-undecaprenol -> alpha-D-glucosyl-(1rarr3)-N,N'-diacetyl-alpha-D-bacillosaminyl-diphospho-di-trans,octa-cis-undecaprenol + H+ + UDP  (system)
   Genes: WP_041691642.1
   Evidence: PMID 21542610
Subsystem: protein O-glycosylation (Neisseria)

1. pyruvate:pyruvate acetaldehydetransferase (decarboxylating);alpha-acetolactate synthase;(S)-2-acetolactate synthase, EC 2.2.1.6
   H+ + 2 pyruvate -> (S)-2-acetolactate + CO2  (system)
   Genes: ilvN [WP_009304310.1] or WP_015760822.1
2. (R)-2,3-dihydroxy-3-methylbutanoate isomeroreductase;(2R)-2,3-dihydroxy-3-methylbutanoate:NADP+ oxidoreductase (isomerizing), EC 1.1.1.86
   (S)-2-acetolactate + NADPH + H+ -> (2R)-2,3-dihydroxy-3-methylbutanoate + NADP+  (system)
   Genes: WP_015760821.1
Subsystem: L-valine biosynthesis

1. pyruvate:pyruvate acetaldehydetransferase (decarboxylating);alpha-acetolactate synthase;(S)-2-acetolactate synthase, EC 2.2.1.6
   H+ + 2 pyruvate -> (S)-2-acetolactate + CO2  (system)
   Genes: ilvN [WP_009304310.1] or WP_015760822.1
Subsystem: pyruvate fermentation to (R)-acetoin I

1. pyruvate:pyruvate acetaldehydetransferase (decarboxylating);alpha-acetolactate synthase;(S)-2-acetolactate synthase, EC 2.2.1.6
   H+ + 2 pyruvate -> (S)-2-acetolactate + CO2  (system)
   Genes: ilvN [WP_009304310.1] or WP_015760822.1
Subsystem: pyruvate fermentation to (R)-acetoin II

1. pyruvate:pyruvate acetaldehydetransferase (decarboxylating);alpha-acetolactate synthase;(S)-2-acetolactate synthase, EC 2.2.1.6
   H+ + 2 pyruvate -> (S)-2-acetolactate + CO2  (system)
   Genes: ilvN [WP_009304310.1] or WP_015760822.1
2. [(S)-acetoin forming]-diacetyl reductase;diacetyl reductase [(S)-acetoin forming], EC 1.1.1.304
   diacetyl + NADH + H+ -> (S)-acetoin + NAD+  (system)
   Genes: WP_009305956.1
Subsystem: pyruvate fermentation to (S)-acetoin

1. pyruvate:pyruvate acetaldehydetransferase (decarboxylating);alpha-acetolactate synthase;(S)-2-acetolactate synthase, EC 2.2.1.6
   H+ + 2 pyruvate -> (S)-2-acetolactate + CO2  (system)
   Genes: ilvN [WP_009304310.1] or WP_015760822.1
2. (R)-2,3-dihydroxy-3-methylbutanoate isomeroreductase;(2R)-2,3-dihydroxy-3-methylbutanoate:NADP+ oxidoreductase (isomerizing), EC 1.1.1.86
   (S)-2-acetolactate + NADPH + H+ -> (2R)-2,3-dihydroxy-3-methylbutanoate + NADP+  (system)
   Genes: WP_015760821.1
Subsystem: pyruvate fermentation to isobutanol (engineered)

1. acetate kinase, EC 2.7.2.1
   acetate + ATP <-> acetyl phosphate + ADP  (system)
   Genes: LUA64_RS08160 [WP_009307147.1]
2. phosphate acetyltransferase;phosphotransacetylase, EC 2.3.1.8
   acetyl-CoA + phosphate <-> acetyl phosphate + coenzyme A  (system)
   Genes: pta [WP_009307146.1]
Subsystem: L-lysine fermentation to acetate and butanoate

1. acetate kinase, EC 2.7.2.1
   acetate + ATP <-> acetyl phosphate + ADP  (system)
   Genes: LUA64_RS08160 [WP_009307147.1]
2. phosphate acetyltransferase;phosphotransacetylase, EC 2.3.1.8
   acetyl-CoA + phosphate <-> acetyl phosphate + coenzyme A  (system)
   Genes: pta [WP_009307146.1]
Subsystem: acetate and ATP formation from acetyl-CoA I

1. acetate kinase, EC 2.7.2.1
   acetate + ATP <-> acetyl phosphate + ADP  (system)
   Genes: LUA64_RS08160 [WP_009307147.1]
2. phosphate acetyltransferase;phosphotransacetylase, EC 2.3.1.8
   acetyl-CoA + phosphate <-> acetyl phosphate + coenzyme A  (system)
   Genes: pta [WP_009307146.1]
Subsystem: ethanolamine utilization

1. acetate kinase, EC 2.7.2.1
   acetate + ATP <-> acetyl phosphate + ADP  (system)
   Genes: LUA64_RS08160 [WP_009307147.1]
Subsystem: glycine degradation (Stickland reaction)

1. acetate kinase, EC 2.7.2.1
   acetate + ATP <-> acetyl phosphate + ADP  (system)
   Genes: LUA64_RS08160 [WP_009307147.1]
2. phosphate acetyltransferase;phosphotransacetylase, EC 2.3.1.8
   acetyl-CoA + phosphate <-> acetyl phosphate + coenzyme A  (system)
   Genes: pta [WP_009307146.1]
Subsystem: methanogenesis from acetate

1. acetate kinase, EC 2.7.2.1
   acetate + ATP <-> acetyl phosphate + ADP  (system)
   Genes: LUA64_RS08160 [WP_009307147.1]
2. methenyl tetrahydrofolate cyclohydrolase;methenyltetrahydrofolate cyclohydrolase;5,10-methenyltetrahydrofolate 5-hydrolase (decyclizing);5,10-methenyl-tetrahydropteroyl-[gamma-Glu] 5-hydrolase (decyclizing), EC 3.5.4.9
   5-10-METHENYL-THF-GLU-N + H2O <-> FORMYL-THF-GLU-N + H+  (system)
   Genes: LUA64_RS13190 [WP_009609033.1] or LUA64_RS13195 [WP_009609036.1]
Subsystem: purine nucleobases degradation I (anaerobic)

1. acetate kinase, EC 2.7.2.1
   acetate + ATP <-> acetyl phosphate + ADP  (system)
   Genes: LUA64_RS08160 [WP_009307147.1]
2. phosphate acetyltransferase;phosphotransacetylase, EC 2.3.1.8
   acetyl-CoA + phosphate <-> acetyl phosphate + coenzyme A  (system)
   Genes: pta [WP_009307146.1]
Subsystem: pyruvate fermentation to acetate II

1. acetate kinase, EC 2.7.2.1
   acetate + ATP <-> acetyl phosphate + ADP  (system)
   Genes: LUA64_RS08160 [WP_009307147.1]
2. phosphate acetyltransferase;phosphotransacetylase, EC 2.3.1.8
   acetyl-CoA + phosphate <-> acetyl phosphate + coenzyme A  (system)
   Genes: pta [WP_009307146.1]
Subsystem: pyruvate fermentation to acetate IV

1. acetyl-coA synthetase;acetate:CoA ligase (AMP-forming);acetyl CoA synthetase;acetyl-CoA synthetase (AMP-forming), EC 6.2.1.1
   acetate + ATP + coenzyme A -> acetyl-CoA + AMP + diphosphate  (system)
   Genes: WP_015760107.1
Subsystem: acetate conversion to acetyl-CoA

1. acetyl-coA synthetase;acetate:CoA ligase (AMP-forming);acetyl CoA synthetase;acetyl-CoA synthetase (AMP-forming), EC 6.2.1.1
   acetate + ATP + coenzyme A -> acetyl-CoA + AMP + diphosphate  (system)
   Genes: WP_015760107.1
Subsystem: chitin degradation to ethanol

1. acetyl-coA synthetase;acetate:CoA ligase (AMP-forming);acetyl CoA synthetase;acetyl-CoA synthetase (AMP-forming), EC 6.2.1.1
   acetate + ATP + coenzyme A -> acetyl-CoA + AMP + diphosphate  (system)
   Genes: WP_015760107.1
Subsystem: cis-genanyl-CoA degradation

1. acetyl-coA synthetase;acetate:CoA ligase (AMP-forming);acetyl CoA synthetase;acetyl-CoA synthetase (AMP-forming), EC 6.2.1.1
   acetate + ATP + coenzyme A -> acetyl-CoA + AMP + diphosphate  (system)
   Genes: WP_015760107.1
Subsystem: ethanol degradation II

1. acetyl-coA synthetase;acetate:CoA ligase (AMP-forming);acetyl CoA synthetase;acetyl-CoA synthetase (AMP-forming), EC 6.2.1.1
   acetate + ATP + coenzyme A -> acetyl-CoA + AMP + diphosphate  (system)
   Genes: WP_015760107.1
Subsystem: ethanol degradation III

1. nitrite reductase, EC 1.7.2.2
   6 A-REDUCED-TORY-PROTEIN + nitrite + 8 H+ -> ammonium + 6 Cytochromes-C-Oxidized + 2 H2O  (system)
   Genes: LUA64_RS12165 [WP_009306706.1]
Subsystem: nitrate reduction IV (dissimilatory)

1. UDP-N-acetylglucosamine 4,6-dehydratase (configuration-retaining);UDP-N-acetylglucosamine C-6 dehydratase, EC 4.2.1.135
   UDP-N-acetyl-alpha-D-glucosamine -> UDP-2-acetamido-2,6-dideoxy-alpha-D-xylo-hex-4-ulose + H2O  (system)
   Genes: WP_009305048.1
   Evidence: PMID 6286454, 16286454, 21506607
Subsystem: UDP-N,N'-diacetylbacillosamine biosynthesis

1. UDP-N-acetylglucosamine 4,6-dehydratase (configuration-retaining);UDP-N-acetylglucosamine C-6 dehydratase, EC 4.2.1.135
   UDP-N-acetyl-alpha-D-glucosamine -> UDP-2-acetamido-2,6-dideoxy-alpha-D-xylo-hex-4-ulose + H2O  (system)
   Genes: WP_009305048.1
   Evidence: PMID 6286454, 16286454, 21506607
Subsystem: UDP-N-acetyl-alpha-D-fucosamine biosynthesis

1. UDP-N-acetylglucosamine 4,6-dehydratase (configuration-retaining);UDP-N-acetylglucosamine C-6 dehydratase, EC 4.2.1.135
   UDP-N-acetyl-alpha-D-glucosamine -> UDP-2-acetamido-2,6-dideoxy-alpha-D-xylo-hex-4-ulose + H2O  (system)
   Genes: WP_009305048.1
   Evidence: PMID 6286454, 16286454, 21506607
Subsystem: UDP-N-acetyl-alpha-D-quinovosamine biosynthesis

1. 3-oxo-cis-Delta9-hexadecenoyl-[acp] reductase, EC 1.1.1.100
   3-oxo-cis-D9-hexadecenoyl-ACPs + NADPH + H+ -> 3-hydroxy-cis-D9-hexaecenoyl-ACPs + NADP+  (system)
   Genes: fabG [WP_009304148.1]
2. 3-oxo-cis-Delta7-tetradecenoyl-[acp] reductase, EC 1.1.1.100
   3-oxo-cis-D7-tetradecenoyl-ACPs + NADPH + H+ -> 3-hydroxy-cis-D7-tetraecenoyl-ACPs + NADP+  (system)
   Genes: fabG [WP_009304148.1]
Subsystem: palmitoleate biosynthesis I (from (5Z)-dodec-5-enoate)

1. dihydrolipoamide dehydrogenase;dihydrolipoyl dehydrogenase;lipoamide acyltransferase N6-(dihydrolipoyl)lysine:NAD+ oxidoreductase, EC 1.8.1.4
   BCAA-dehydrogenase-DH-lipoyl + NAD+ <-> BCAA-dehydrogenase-lipoyl + NADH + H+  (system)
   Genes: LUA64_RS00960 [WP_009305781.1]
   Evidence: PMID 13767908, 13471525, 16746974, 10966480
Subsystem: 2-oxoisovalerate decarboxylation to isobutanoyl-CoA

1. NADPH-dependent beta-ketoacyl reductase;(3R)-3-hydroxyacyl-[acyl-carrier protein]:NADP+ oxidoreductase;3-oxoacyl-[ACP] reductase, EC 2.3.1.86, 2.3.1.85, 1.1.1.100
   3-Oxoacyl-[acyl-carrier protein] + NADPH + H+ -> NADP+ + (R)-3-Hydroxyacyl-[acyl-carrier protein]  (system)
   Genes: fabG [WP_009304148.1]
Subsystem: fatty acid elongation -- saturated

1. 5-oxoprolinase;5-oxo-L-prolinase, EC 3.5.2.9
   5-oxo-L-proline + ATP + 2 H2O -> ADP + L-glutamate + H+ + phosphate  (system)
   Genes: LUA64_RS00830 [WP_009305751.1] or pxpB [WP_009305753.1] or WP_009608977.1
Subsystem: 5-oxo-L-proline metabolism

1. 5-oxoprolinase;5-oxo-L-prolinase, EC 3.5.2.9
   5-oxo-L-proline + ATP + 2 H2O -> ADP + L-glutamate + H+ + phosphate  (system)
   Genes: LUA64_RS00830 [WP_009305751.1] or pxpB [WP_009305753.1] or WP_009608977.1
Subsystem: gamma-glutamyl cycle

1. ubiquinolmdash[NapC cytochrome] reductase
   2 Cytochromes-C-Oxidized + UQH2 -> 2 H+ + 2 A-REDUCED-TORY-PROTEIN + UQ  (system)
   Genes: WP_015759821.1 or WP_015760751.1 or WP_015760754.1
Subsystem: nitrate reduction X (dissimilatory, periplasmic)

1. ethylbenzene dehydrogenase, EC 1.17.99.2
   an oxidized electron carrier + ethylbenzene + H2O -> A(H2) + (S)-1-phenylethanol  (system)
   Genes: LUA64_RS08705 [WP_015760818.1]
Subsystem: ethylbenzene degradation (anaerobic)

1. phosphatidylglycerolmdashprolipoprotein diacylglyceryl transferase, EC 2.5.1.145
   L-1-PHOSPHATIDYL-GLYCEROL + -Cys- -> a [prolipoprotein]-S-1,2-diacyl-sn-glyceryl-L-cysteine + H+ + sn-glycerol 1-phosphate  (system)
   Genes: lgt [WP_009304756.1]
Subsystem: lipoprotein posttranslational modification

1. 3-oxo-cis-vaccenoyl-[acp] reductase, EC 1.1.1.100
   3-oxo-cis-vaccenoyl-ACPs + NADPH + H+ -> NADP+ + (R)-3-hydroxy-cis-vacc-11-enoyl-[acp]  (system)
   Genes: fabG [WP_009304148.1]
Subsystem: cis-vaccenate biosynthesis

1. [acyl-carrier-protein] S-acetyltransferase;acetyl CoA:ACP transacylase;acetyl-CoA:ACP transacylase, EC 2.3.1.86, 2.3.1.85, 2.3.1.38
   acetyl-CoA + Acyl carrier protein <-> Acetyl-ACP + coenzyme A  (system)
   Genes: LUA64_RS13325 [WP_009609095.1]
Subsystem: fatty acid biosynthesis initiation II

1. [acyl-carrier-protein] S-acetyltransferase;acetyl CoA:ACP transacylase;acetyl-CoA:ACP transacylase, EC 2.3.1.86, 2.3.1.85, 2.3.1.38
   acetyl-CoA + Acyl carrier protein <-> Acetyl-ACP + coenzyme A  (system)
   Genes: LUA64_RS13325 [WP_009609095.1]
Subsystem: superpathway of fatty acid biosynthesis initiation (E. coli)

1. 2-dehydro-3-deoxy-D-arabinonate aldolase;2-dehydro-3-deoxy-D-pentonate aldolase, EC 4.1.2.28
   2-dehydro-3-deoxy-D-arabinonate <-> glycolaldehyde + pyruvate  (system)
   Genes: LUA64_RS10425 [WP_009306328.1]
Subsystem: ethylene glycol biosynthesis (engineered)

1. 3-methyl-2-oxobutanoate hydroxymethyltransferase;ketopantoate hydroxymethyltransferase, EC 2.1.2.11
   3-methyl-2-oxobutanoate + (-)CH2H4folate + H2O <-> 2-dehydropantoate + H4PteGlun  (system)
   Genes: panB [WP_004847068.1]
2. pantoate:beta-alanine ligase;pantoate beta-alanine ligase;pantothenate synthetase, EC 6.3.2.1
   ATP + beta-alanine + (R)-pantoate -> AMP + (R)-pantothenate + diphosphate + H+  (system)
   Genes: WP_004847070.1
Subsystem: phosphopantothenate biosynthesis I

1. (2E,11Z)-icosa-2,11-dienoyl-[acp] reductase, EC 1.3.1.9
   2E-11Z-icosa-2-11-dienoyl-ACPs + NADH + H+ -> 11Z-icos-11-enoyl-ACPs + NAD+  (system)
   Genes: LUA64_RS09595 [WP_009608782.1]
2. (11Z)-3-oxo-icos-11-enoyl-[acp] synthase, EC 2.3.1.179, 2.3.1.41
   Malonyl-acyl-carrierprotein- + O-(S-(9Z)-octadecenoylpantetheine-4'-phosphoryl)-L-serine residue + H+ -> 11Z-3-oxo-icos-11-enoyl-ACPs + Acyl carrier protein + CO2  (system)
   Genes: fabF [WP_009304149.1]
   Evidence: PMID 11566998
Subsystem: gondoate biosynthesis (anaerobic)

1. 3-[(3aS,4S,7aS)-7a-methyl-1,5-dioxo-octahydro-1H-inden-4-yl]propanoyl:CoA ligase;acyl-CoA synthetase, EC 6.2.1.41
   ATP + coenzyme A + 3-[(3aS,4S,7aS)-7a-methyl-1,5-dioxo-octahydro-1H-inden-4-yl]propanoate -> AMP + 3-[(3aS,4S,7aS)-7a-methyl-1,5-dioxo-octahydro-1H-inden-4-yl]propanoyl-CoA + diphosphate  (system)
   Genes: WP_009304369.1
2. androst-4-en-3,17-dione 1-dehydrogenase;androst-4-en-3,17-dione Delta1-dehydrogenase, EC 1.3.99.4
   androst-4-ene-3,17-dione + an oxidized electron carrier -> androsta-1,4-diene-3,17-dione + A(H2)  (system)
   Genes: WP_009304876.1 or WP_015759922.1 or WP_015759938.1 or WP_015760065.1 or LUA64_RS13350 [WP_015761441.1]
   Evidence: PMID 19843168
Subsystem: androstenedione degradation

1. N-acetylgalactosamine-6-phosphate deacetylase;N-acetylglucosamine-6-phosphate deacetylase, EC 3.5.1.25
   N-acetyl-D-galactosamine 6-phosphate + H2O -> acetate + D-Galactosamine 6-phosphate  (system)
   Genes: WP_041691649.1
2. tagatose-1,6-bisphosphate aldolase;D-tagatose-1,6-bisphosphate aldolase;D-tagatose-1,6-diphosphate aldolase, EC 4.1.2.40
   D-tagatofuranose 1,6-bisphosphate -> glycerone phosphate + D-glyceraldehyde 3-phosphate  (system)
   Genes: WP_015760483.1
Subsystem: D-galactosamine and N-acetyl-D-galactosamine degradation

1. N-acetylgalactosamine-6-phosphate deacetylase;N-acetylglucosamine-6-phosphate deacetylase, EC 3.5.1.25
   N-acetyl-D-galactosamine 6-phosphate + H2O -> acetate + D-Galactosamine 6-phosphate  (system)
   Genes: WP_041691649.1
2. tagatose-1,6-bisphosphate aldolase;D-tagatose-1,6-bisphosphate aldolase;D-tagatose-1,6-diphosphate aldolase, EC 4.1.2.40
   D-tagatofuranose 1,6-bisphosphate -> glycerone phosphate + D-glyceraldehyde 3-phosphate  (system)
   Genes: WP_015760483.1
Subsystem: N-acetyl-D-galactosamine degradation

1. dihydrolipoamide dehydrogenase;lipoate acetyltransferase N6-(dihydrolipoyl)lysine:NAD+ oxidoreductase;dihydrolipoyl dehydrogenase, EC 1.8.1.4
   NAD+ + Pyruvate-dehydrogenase-dihydrolipoate -> NADH + H+ + Pyruvate-dehydrogenase-lipoate  (system)
   Genes: LUA64_RS00960 [WP_009305781.1]
   Evidence: PMID 13767908, 13471525, 16746974, 10966480
Subsystem: pyruvate decarboxylation to acetyl CoA

1. acetyl-CoA carboxyltransferase;acetyl-CoA carboxylase;acetyl-CoA carboxytransferase;acetyl/propionyl-coa carboxylase alpha chain;Biotin carboxylase;acetyl CoA carboxytransferase, EC 2.1.3.15
   acetyl-CoA + a [BCCP dimer]-N6-carboxybiotinyl-L-lysine -> malonyl-CoA + a [BCCP dimer]-N6-biotinyl-L-lysine  (system)
   Genes: WP_009304151.1
2. biotin carboxylase;Biotin carboxylase, EC 6.3.4.14
   ATP + hydrogencarbonate + a [BCCP dimer]-N6-biotinyl-L-lysine -> ADP + H+ + phosphate + a [BCCP dimer]-N6-carboxybiotinyl-L-lysine  (system)
   Genes: WP_015761249.1
Subsystem: biotin-carboxyl carrier protein assembly

1. acetyl-CoA carboxyltransferase;acetyl-CoA carboxylase;acetyl-CoA carboxytransferase;acetyl/propionyl-coa carboxylase alpha chain;Biotin carboxylase;acetyl CoA carboxytransferase, EC 2.1.3.15
   acetyl-CoA + a [BCCP dimer]-N6-carboxybiotinyl-L-lysine -> malonyl-CoA + a [BCCP dimer]-N6-biotinyl-L-lysine  (system)
   Genes: WP_009304151.1
Subsystem: candicidin biosynthesis

1. uroporphyrinogen-III C-methyltransferase;uroporphyrin-III (C2)-methyltransferase;S-adenosyl-L-methionine:uroporphyrinogen-III C-methyltransferase;uroporphyrinogen-III (C2)-methyltransferase
   S-Adenosyl-L-methionine + uroporphyrinogen-III -> S-adenosyl-L-homocysteine + precorrin-1 + H+  (system)
   Genes: WP_015760938.1 or WP_015760941.1
2. uroporphyrinogen-III (C7)-methyltransferase;uroporphyrin-III (C7)-methyltransferase;precorrin-1 C-methyltransferase;S-adenosyl-L-methionine:precorrin-1 C-methyltransferase
   precorrin-1 + S-Adenosyl-L-methionine -> S-adenosyl-L-homocysteine + precorrin-2  (system)
   Genes: WP_015760938.1 or WP_015760941.1
Subsystem: cob(II)yrinate a,c-diamide biosynthesis II (late cobalt incorporation)

1. malonyl CoA-acyl carrier protein transacylase;[acyl-carrier-protein] S-malonyltransferase;[acp] S-malonyltransferase;malonyl-CoA:ACP transacylase;[acyl-carrier protein] S-malonyltransferase;malonyl CoA-acyl carrier protein transacylase, mitochondrial;malonyl-CoA:[acyl-carrier protein] S-malonyltransferase, EC 2.3.1.86, 2.3.1.85, 2.3.1.39
   Acyl carrier protein + malonyl-CoA -> coenzyme A + Malonyl-acyl-carrierprotein-  (system)
   Genes: LUA64_RS09590 [WP_009608784.1]
Subsystem: fatty acid biosynthesis (plant mitochondria)

1. malonyl CoA-acyl carrier protein transacylase;[acyl-carrier-protein] S-malonyltransferase;[acp] S-malonyltransferase;malonyl-CoA:ACP transacylase;[acyl-carrier protein] S-malonyltransferase;malonyl CoA-acyl carrier protein transacylase, mitochondrial;malonyl-CoA:[acyl-carrier protein] S-malonyltransferase, EC 2.3.1.86, 2.3.1.85, 2.3.1.39
   Acyl carrier protein + malonyl-CoA -> coenzyme A + Malonyl-acyl-carrierprotein-  (system)
   Genes: LUA64_RS09590 [WP_009608784.1]
2. acetoacetyl-[acp] reductase;acetoacyl-[acp] reductase;acetoacetyl-[acyl-carrier-protein]:NADPH+ oxidoreductase;acetoacetyl-[acyl-carrier protein] reductase;3-oxoacyl-[acyl-carrier-protein] reductase, EC 2.3.1.86, 2.3.1.85, 1.1.1.100
   Acetoacetyl-ACP + NADPH + H+ -> Beta-3-hydroxybutyryl-ACPs + NADP+  (system)
   Genes: fabG [WP_009304148.1]
Subsystem: octanoyl-[acyl-carrier protein] biosynthesis (mitochondria, yeast)

1. acetoacetyl-[acp] reductase;acetoacyl-[acp] reductase;acetoacetyl-[acyl-carrier-protein]:NADPH+ oxidoreductase;acetoacetyl-[acyl-carrier protein] reductase;3-oxoacyl-[acyl-carrier-protein] reductase, EC 2.3.1.86, 2.3.1.85, 1.1.1.100
   Acetoacetyl-ACP + NADPH + H+ -> Beta-3-hydroxybutyryl-ACPs + NADP+  (system)
   Genes: fabG [WP_009304148.1]
Subsystem: palmitate biosynthesis I (animals and fungi)

1. acetoacetyl-[acp] reductase;acetoacyl-[acp] reductase;acetoacetyl-[acyl-carrier-protein]:NADPH+ oxidoreductase;acetoacetyl-[acyl-carrier protein] reductase;3-oxoacyl-[acyl-carrier-protein] reductase, EC 2.3.1.86, 2.3.1.85, 1.1.1.100
   Acetoacetyl-ACP + NADPH + H+ -> Beta-3-hydroxybutyryl-ACPs + NADP+  (system)
   Genes: fabG [WP_009304148.1]
Subsystem: palmitate biosynthesis II (bacteria and plants)

1. trans-2-hexenal reducatase;trans-2-hexenal reductase;trans-hexenal reductase, EC 1.1.1.2
   NADPH + H+ + (E)-2-hexenal -> NADP+ + (E)-2-hexenol  (system)
   Genes: WP_009306373.1
   Evidence: PMID 21169366
Subsystem: traumatin and (Z)-3-hexen-1-yl acetate biosynthesis

1. hydrogenase
   H+ + Reduced-hydrogenase-3 -> H2 + Oxidized-hydrogenase-3  (system)
   Genes: LUA64_RS13175 [WP_009305216.1] or WP_009305218.1
2. formate dehydrogenase
   formate + Oxidized-hydrogenase-3 -> CO2 + Reduced-hydrogenase-3  (system)
   Genes: WP_009305217.1
Subsystem: hydrogen production V

1. legionaminate synthase;N,N'-diacetyllegionaminate synthase, EC 2.5.1.101
   2,4-diacetamido-2,4,6-trideoxy-alpha-D-mannopyranose + phosphoenolpyruvate + H2O -> 5,7-diacetamido-3,5,7,9-tetradeoxy-D-glycero-D-galacto-nonulopyranosonate + phosphate  (system)
   Genes: LUA64_RS09155 [WP_009304227.1]
   Evidence: PMID 18275154
2. CMP-legionaminate synthase;CMP-legionaminic acid synthase, EC 2.7.7.82
   5,7-diacetamido-3,5,7,9-tetradeoxy-D-glycero-D-galacto-nonulopyranosonate + CTP -> CMP-N,N'-diacetyllegionaminate + diphosphate  (system)
   Genes: WP_015761167.1
   Evidence: PMID 18275154, 19282391
Subsystem: CMP-legionaminate biosynthesis II

1. tetrathionate reductase
   tetrathionate + A(H2) <-> an oxidized electron carrier + 2 thiosulfate  (system)
   Genes: LUA64_RS02350 [WP_009306099.1] or LUA64_RS02265 [WP_009608127.1]
Subsystem: tetrathionate reduction I (to thiosulfate)

1. thiosulfate reductase (cytochrome), EC 1.8.2.5
   2 Cytochromes-c3-Reduced + H+ + thiosulfate -> 2 Cytochromes-c3-Oxidized + hydrogen sulfide + sulfite  (system)
   Genes: LUA64_RS02975 [WP_015760053.1]
Subsystem: thiosulfate disproportionation II (cytochrome)

1. pyruvate synthase;pyruvate:ferredoxin oxidoreductase;pyruvate ferredoxin oxidoreductase;pyruvate-ferredoxin oxidoreductase, EC 1.2.7.1
   coenzyme A + 2 Oxidized-ferredoxins + pyruvate <-> acetyl-CoA + CO2 + H+ + 2 Reduced-ferredoxins  (system)
   Genes: WP_009306025.1 or WP_009306026.1 or WP_015759967.1 or WP_015760978.1
2. Fe hydrogenase;Ech hydrogenase, EC 1.12.7.2
   H2 + 2 Oxidized-ferredoxins <-> 2 H+ + 2 Reduced-ferredoxins  (system)
   Genes: LUA64_RS07370 [WP_009306979.1] or LUA64_RS07375 [WP_009306980.1] or WP_009608670.1 or WP_015760641.1
Subsystem: L-glutamate degradation VII (to butanoate)

1. pyruvate synthase;pyruvate:ferredoxin oxidoreductase;pyruvate ferredoxin oxidoreductase;pyruvate-ferredoxin oxidoreductase, EC 1.2.7.1
   coenzyme A + 2 Oxidized-ferredoxins + pyruvate <-> acetyl-CoA + CO2 + H+ + 2 Reduced-ferredoxins  (system)
   Genes: WP_009306025.1 or WP_009306026.1 or WP_015759967.1 or WP_015760978.1
Subsystem: isopropanol biosynthesis (engineered)

1. pyruvate synthase;pyruvate:ferredoxin oxidoreductase;pyruvate ferredoxin oxidoreductase;pyruvate-ferredoxin oxidoreductase, EC 1.2.7.1
   coenzyme A + 2 Oxidized-ferredoxins + pyruvate <-> acetyl-CoA + CO2 + H+ + 2 Reduced-ferredoxins  (system)
   Genes: WP_009306025.1 or WP_009306026.1 or WP_015759967.1 or WP_015760978.1
Subsystem: pyruvate fermentation to acetate I

1. pyruvate synthase;pyruvate:ferredoxin oxidoreductase;pyruvate ferredoxin oxidoreductase;pyruvate-ferredoxin oxidoreductase, EC 1.2.7.1
   coenzyme A + 2 Oxidized-ferredoxins + pyruvate <-> acetyl-CoA + CO2 + H+ + 2 Reduced-ferredoxins  (system)
   Genes: WP_009306025.1 or WP_009306026.1 or WP_015759967.1 or WP_015760978.1
Subsystem: pyruvate fermentation to acetate III

1. pyruvate synthase;pyruvate:ferredoxin oxidoreductase;pyruvate ferredoxin oxidoreductase;pyruvate-ferredoxin oxidoreductase, EC 1.2.7.1
   coenzyme A + 2 Oxidized-ferredoxins + pyruvate <-> acetyl-CoA + CO2 + H+ + 2 Reduced-ferredoxins  (system)
   Genes: WP_009306025.1 or WP_009306026.1 or WP_015759967.1 or WP_015760978.1
Subsystem: pyruvate fermentation to acetate VI

1. pyruvate synthase;pyruvate:ferredoxin oxidoreductase;pyruvate ferredoxin oxidoreductase;pyruvate-ferredoxin oxidoreductase, EC 1.2.7.1
   coenzyme A + 2 Oxidized-ferredoxins + pyruvate <-> acetyl-CoA + CO2 + H+ + 2 Reduced-ferredoxins  (system)
   Genes: WP_009306025.1 or WP_009306026.1 or WP_015759967.1 or WP_015760978.1
Subsystem: pyruvate fermentation to acetate VII

1. pyruvate synthase;pyruvate:ferredoxin oxidoreductase;pyruvate ferredoxin oxidoreductase;pyruvate-ferredoxin oxidoreductase, EC 1.2.7.1
   coenzyme A + 2 Oxidized-ferredoxins + pyruvate <-> acetyl-CoA + CO2 + H+ + 2 Reduced-ferredoxins  (system)
   Genes: WP_009306025.1 or WP_009306026.1 or WP_015759967.1 or WP_015760978.1
Subsystem: pyruvate fermentation to acetone

1. pyruvate synthase;pyruvate:ferredoxin oxidoreductase;pyruvate ferredoxin oxidoreductase;pyruvate-ferredoxin oxidoreductase, EC 1.2.7.1
   coenzyme A + 2 Oxidized-ferredoxins + pyruvate <-> acetyl-CoA + CO2 + H+ + 2 Reduced-ferredoxins  (system)
   Genes: WP_009306025.1 or WP_009306026.1 or WP_015759967.1 or WP_015760978.1
2. crotonyl-CoA hydratase;(S)-3-hydroxybutanoyl-CoA hydratase;crotonase;(S)-3-hydroxybutanoyl-CoA hydro-lyase (crotonoyl-CoA-forming);3-hydroxybutyryl-CoA dehydratase, EC 4.2.1.150
   (S)-3-hydroxybutanoyl-CoA <-> crotonyl-CoA + H2O  (system)
   Genes: LUA64_RS08550 [WP_009304362.1] or LUA64_RS15040 [WP_015761540.1]
Subsystem: pyruvate fermentation to butanoate